Naphthalene degradation in Staphylococcus aureus subsp aureus LGA251
Subsystem of AGORA2 Staphylococcus aureus subsp aureus LGA251, a genome-scale metabolic model of Staphylococcus aureus subsp aureus LGA251, version 2.01. It holds 3 reactions and 1 gene.

- 4-Hydroxymethylsalicylate + 2 H+ + NADH + O2 -> 4-Hydroxymethylcatechol + CO2 + H2O + NAD+ in the cytosol. salicylate,NADH:oxygen oxidoreductase (EC 1.14.13.1), encoded by SARLGA251_RS11560.
- 2 H+ + m-Cresotic acid + NADH + O2 -> 4-Methylcatechol + CO2 + H2O + NAD+ in the cytosol. salicylate,NADH:oxygen oxidoreductase (EC 1.14.13.1), encoded by SARLGA251_RS11560.
- 3-Methylsalicylate + 2 H+ + NADH + O2 -> 3-Methylcatechol + CO2 + H2O + NAD+ in the cytosol. salicylate,NADH:oxygen oxidoreductase (EC 1.14.13.1), encoded by SARLGA251_RS11560.